One subsystem of gaz_fluxes_update (AzizBenA/iABA974_SoF1_GEM), a genome-scale metabolic model of an organism or community that the file does not name: 8 reactions and 5 genes.
The model file names no subsystems; reactions are grouped by the subsystem or pathway that their identifiers have in BiGG, VMH, KEGG or MetaCyc, so a group may be only a fragment of its pathway.

- AMP + Inorganic triphosphate <-> ADP + Diphosphate in the cytosol. Adenylate kinase (Inorganic triphosphate) (EC 2.7.4.3), encoded by AAFOLC_13950.
- ATP + Ammonium + UTP -> ADP + CTP + 2 H+ + Phosphate in the cytosol. CTP synthase  NH3 (EC 6.3.4.2), encoded by AAFOLC_15605.
- ATP + Deoxyribose -> 2-Deoxy-D-ribose 5-phosphate + ADP + H+ in the cytosol. Deoxyribokinase, no gene assigned.
- ATP + Deoxyuridine -> ADP + DUMP + H+ in the cytosol. Deoxyuridine kinase (ATP:Deoxyuridine), no gene assigned.
- Deoxyuridine + Phosphate <-> 2-Deoxy-D-ribose 1-phosphate + Uracil in the cytosol. Deoxyuridine phosphorylase, no gene assigned.
- ATP + L-Glutamate + TRNA (Glu) -> AMP + L-Glutamyl-tRNA(Glu) + Diphosphate in the cytosol. Glutamyl-tRNA synthetase, encoded by AAFOLC_18375.
- 5-Methylcytosine + H2O + H+ -> Ammonium + Thymine in the cytosol. 5-Methylcytosine aminohydrolase (EC 3.5.4.1), encoded by AAFOLC_06610.
- Cytidine + ITP -> CMP + IDP + H+ in the cytosol. ITP cytidine 5'-phosphotransferase, encoded by AAFOLC_19255.

Genes: AAFOLC_13950, AAFOLC_15605, AAFOLC_18375, AAFOLC_06610, AAFOLC_19255

Subsystem: Nucleotide Metabolism